Cardiolipin Biosynthesis CL(a-15:0/a-17:0/19:0/22:0) (SMP0366644)

Organism: Homo sapiens
Category: Metabolite Pathway / Metabolic

Description
Cardiolipin (CL) is an important component of the inner mitochondrial membrane where it constitutes about 20% of the total lipid composition. It is essential for the optimal function of numerous enzymes that are involved in mitochondrial energy metabolism (Wikipedia). Cardiolipin biosynthesis occurs mainly in the mitochondria, but there also exists an alternative synthesis route for CDP-diacylglycerol that takes place in the endoplasmic reticulum. This second route may supplement this pathway. All membrane-localized enzymes are coloured dark green in the image. First, dihydroxyacetone phosphate (or glycerone phosphate) from glycolysis is used by the cytosolic enzyme glycerol-3-phosphate dehydrogenase [NAD(+)] to synthesize sn-glycerol 3-phosphate. Second, the mitochondrial outer membrane enzyme glycerol-3-phosphate acyltransferase esterifies an acyl-group to the sn-1 position of sn-glycerol 3-phosphate to form 1-acyl-sn-glycerol 3-phosphate (lysophosphatidic acid or LPA). Third, the enzyme 1-acyl-sn-glycerol-3-phosphate acyltransferase converts LPA into phosphatidic acid (PA or 1,2-diacyl-sn-glycerol 3-phosphate) by esterifying an acyl-group to the sn-2 position of the glycerol backbone. PA is then transferred to the inner mitochondrial membrane to continue cardiolipin synthesis. Fourth, magnesium-dependent phosphatidate cytidylyltransferase catalyzes the conversion of PA into CDP-diacylglycerol. Fifth, CDP-diacylglycerol--glycerol-3-phosphate 3-phosphatidyltransferase synthesizes phosphatidylglycerophosphate (PGP). Sixth, phosphatidylglycerophosphatase and protein-tyrosine phosphatase dephosphorylates PGP to form phosphatidylglycerol (PG). Last, cardiolipin synthase catalyzes the synthesis of cardiolipin by transferring a phosphatidyl group from a second CDP-diacylglycerol to PG. It requires a divalent metal cation cofactor.

Proteins
Glycerol-3-phosphate dehydrogenase [NAD(+)], cytoplasmic (GPD1, P21695); 1-Acyl-sn-glycerol-3-phosphate acyltransferase epsilon (AGPAT5, Q9NUQ2); Phosphatidate cytidylyltransferase 2 (CDS2, O95674); CDP-diacylglycerol--glycerol-3-phosphate 3-phosphatidyltransferase, mitochondrial (PGS1, Q32NB8); Phosphatidylglycerophosphatase and protein-tyrosine phosphatase 1 (PTPMT1, Q8WUK0); Cardiolipin synthase (CRLS1, Q9UJA2); Glycerol-3-phosphate acyltransferase

Genes in the diagram
GPAM

Metabolites
Anteisoheptadecanoyl-CoA; Anteisopentadecanoyl-CoA; CDP-DG(a-15:0/a-17:0); Coenzyme A; Cytidine monophosphate; Cytidine triphosphate; Dihydroxyacetone phosphate; Glycerol 3-phosphate; Hydrogen Ion; NAD; NADH; PG(16:0/16:0); Phosphate; Pyrophosphate; Water

Reactions among these elements
1. Dihydroxyacetone phosphate + NADH => Glycerol 3-phosphate + NAD; enzyme: Glycerol-3-phosphate dehydrogenase [NAD(+)], cytoplasmic (GPD1)

References
PMID 16678169, PMID 21173190, PMID 18238778, PMID 16460752, PMID 24549054, PMID 7772607, PMID 14702039, PMID 17974005